Organism: Homo sapiens
Category: Metabolic

Reactions
1. NADH + Dihydroxyacetone phosphate + Hydrogen Ion => NAD + Glycerol 3-phosphate; catalysed by Glycerol-3-phosphate dehydrogenase [NAD(+)], cytoplasmic (GPD1)
2. Glycerol 3-phosphate + cis-Vaccenoyl-CoA => Coenzyme A + LPA(18:1(11Z)/0:0); catalysed by Glycerol-3-phosphate acyltransferase 1, mitochondrial (GPAM)
3. Stearidonoyl-CoA + LPA(18:1(11Z)/0:0) => Coenzyme A + PA(18:1(11Z)/18:4(6Z,9Z,12Z,15Z)); catalysed by 1-acyl-sn-glycerol-3-phosphate acyltransferase alpha (AGPAT1)
4. Water + PA(18:1(11Z)/18:4(6Z,9Z,12Z,15Z)) => DG(18:1(11Z)/18:4(6Z,9Z,12Z,15Z)/0:0) + Phosphate; catalysed by Phosphatidate phosphatase LPIN1 (LPIN1)
5. DG(18:1(11Z)/18:4(6Z,9Z,12Z,15Z)/0:0) + Gondoyl-CoA => Coenzyme A + TG(18:1(11Z)/18:4(6Z,9Z,12Z,15Z)/20:1(11Z)); catalysed by Diacylglycerol O-acyltransferase 1 (DGAT1)

Linked pathways
Glycolysis via Dihydroxyacetone phosphate

Proteins
Glycerol-3-phosphate acyltransferase 1, mitochondrial (GPAM, Q9HCL2); Glycerol-3-phosphate dehydrogenase [NAD(+)], cytoplasmic (GPD1, P21695); 1-acyl-sn-glycerol-3-phosphate acyltransferase alpha (AGPAT1, Q99943); Diacylglycerol O-acyltransferase 1 (DGAT1, O75907); Phosphatidate phosphatase LPIN1 (LPIN1, Q14693)

Metabolites
Coenzyme A; DG(18:1(11Z)/18:4(6Z,9Z,12Z,15Z)/0:0); Dihydroxyacetone phosphate; Glycerol 3-phosphate; Gondoyl-CoA; Hydrogen Ion; LPA(18:1(11Z)/0:0); NAD; NADH; PA(18:1(11Z)/18:4(6Z,9Z,12Z,15Z)); Phosphate; Stearidonoyl-CoA; TG(18:1(11Z)/18:4(6Z,9Z,12Z,15Z)/20:1(11Z)); Water; cis-Vaccenoyl-CoA

Description
A triglyceride (TG, triacylglycerol, TAG, or triacylglyceride) is an ester derived from glycerol and three fatty acids. Triglycerides are the main constituents of body fat in humans and other animals, as well as vegetable fat. They are also present in the blood to enable the bidirectional transference of adipose fat and blood glucose from the liver, and are a major component of human skin oils. (Wikipedia) De novo biosynthesis of triglycerides is also known as the phosphatidic acid pathway, and it is mainly associated with the liver and adipose tissue. All membrane-localized enzymes are coloured dark green in the image. First, dihydroxyacetone phosphate (or glycerone phosphate) from glycolysis is used by the cytosolic enzyme glycerol-3-phosphate dehydrogenase [NAD(+)] to synthesize sn-glycerol 3-phosphate. Second, the mitochondrial outer membrane enzyme glycerol-3-phosphate acyltransferase esterifies an acyl-group to the sn-1 position of sn-glycerol 3-phosphate to form 1-acyl-sn-glycerol 3-phosphate (lysophosphatidic acid or LPA). The next three steps are localized to the endoplasmic reticulum membrane. The enzyme 1-acyl-sn-glycerol-3-phosphate acyltransferase converts LPA into phosphatidic acid (1,2-diacyl-sn-glycerol 3-phosphate) by esterifying an acyl-group to the sn-2 position of the glycerol backbone. Next, magnesium-dependent phosphatidate phosphatase catalyzes the conversion of phosphatidic acid into diacylglycerol. Last, the enzyme diacylglycerol O-acyltransferase synthesizes triacylglycerol from diacylglycerol and a fatty acyl-CoA.

References
PMID 18238778, PMID 21873652, PMID 16214399, PMID 8944226, PMID 24549054, PMID 7772607, PMID 14702039, PMID 17974005

Pathway: De Novo Triacylglycerol Biosynthesis TG(18:1(11Z)/18:4(6Z,9Z,12Z,15Z)/20:1(11Z)) (SMP0022049, PW022924)